Oxidative Phosphorylation in Flavonifractor plautii
Subsystem of KBase model GCF_001688625.2, a genome-scale metabolic model of Flavonifractor plautii. It holds 4 reactions and 2 genes.
The model file names no subsystems; reactions are grouped by the subsystem or pathway that their identifiers have in BiGG, VMH, KEGG or MetaCyc, so a group may be only a fragment of its pathway.

- NADH + H+ + Menaquinone 8 => NAD + Menaquinol 8 in the cytosol. NADH dehydrogenase (menaquinone-8 & 0 protons) (EC 1.6.5.3), encoded by A4U99_RS07120.
- NADH + H+ + 2-Demethylmenaquinone 8 <=> NAD + 2-Demethylmenaquinol 8 in the cytosol. quinone reductase (EC 1.6.5.2, 1.6.5.3), encoded by A4U99_RS07120.
- L-Lactate + Ubiquinone-8 => Pyruvate + Ubiquinol-8 in the cytosol. lactate oxidation (EC 1.1.2.3), encoded by A4U99_RS11390.
- L-Lactate + Menaquinone 8 => Pyruvate + Menaquinol 8 in the cytosol. L-Lactate dehydrogenase (menaquinone) (EC 1.1.2.3), encoded by A4U99_RS11390.

Genes: A4U99_RS07120, A4U99_RS11390